# Methane metabolism - Staphylococcus aureus subsp. aureus VC40
KEGG pathway suv00680
Organism: Staphylococcus aureus subsp. aureus VC40 (Prokaryotes > Bacteria > Bacilli > Staphylococcus)
The steps and any description are KEGG's general ones. This genome's genes are matched to them by orthology.
Class: Metabolism > Energy metabolism

Methane is metabolized principally by methanotrophs and methanogens in the global carbon cycle. Methanotrophs consume methane as the only source of carbon, while methanogens produce methane as a metabolic byproduct. Methylotrophs, which are microorganisms that can obtain energy for growth by oxidizing one-carbon compounds, such as methanol and methane, are situated between methanotrophs and methanogens. Methanogens can obtain energy for growth by converting a limited number of substrates to methane under anaerobic conditions. Three types of methanogenic pathways are known: CO2 to methane, methanol to methane, and acetate to methane. Methanogens use 2-mercaptoethanesulfonate (CoM; coenzyme M) as the terminal methyl carrier in methanogenesis and have four enzymes for CoM biosynthesis. Coenzyme B-Coenzyme M heterodisulfide reductase (Hdr), requiring for the final reaction steps of methanogenic pathway, is divided into two types: cytoplasmic HdrABC in most methanogens and membrane-bound HdrED in Methanosarcina species. In methanotrophs and methyltrophs methane is oxidized to form formaldehyde, which is at the diverging point for further oxidation to CO2 for energy source and assimilation for biosynthesis. There are three pathways that convert formaldehyde to C2 or C3 compounds: serine pathway, ribulose monophosphate pathway, and xylulose monophosphate pathway. The first two pathways are found in prokaryotes and the third is found in yeast. As a special case of methylotrophs, various amines can be used as carbon sources in trimethylamine metabolism.

Formaldehyde assimilation, ribulose monophosphate pathway (module M00345, complete in this genome):
Step 1: D-Ribulose 5-phosphate + Formaldehyde <=> D-arabino-Hex-3-ulose 6-phosphate (R05338, EC 4.1.2.43). Catalysed by 3-hexulose-6-phosphate synthase: SAVC_02440.
Step 2: D-arabino-Hex-3-ulose 6-phosphate <=> D-Fructose 6-phosphate (R05339, EC 5.3.1.27). Catalysed by 6-phospho-3-hexuloisomerase: SAVC_02445.
Step 3: D-Fructose 6-phosphate => D-Fructose 1,6-bisphosphate. ATP + D-Fructose 6-phosphate <=> ADP + D-Fructose 1,6-bisphosphate (R00756, EC 2.7.1.11). Catalysed by 6-phosphofructokinase 1: SAVC_07705.
Step 4: D-Fructose 1,6-bisphosphate <=> D-Glyceraldehyde 3-phosphate. D-Fructose 1,6-bisphosphate <=> Glycerone phosphate + D-Glyceraldehyde 3-phosphate (R01068, EC 4.1.2.13). Catalysed by fructose-bisphosphate aldolase, class I: SAVC_11895; fructose-bisphosphate aldolase, class II: SAVC_09500.

Further reactions:
Glycine => L-Serine. 5,10-Methylenetetrahydrofolate + Glycine + H2O <=> Tetrahydrofolate + L-Serine (R00945, EC 2.1.2.1). Catalysed by glycine hydroxymethyltransferase: glyA (SAVC_09440).
2-Phospho-D-glycerate <=> Phosphoenolpyruvate. 2-Phospho-D-glycerate <=> Phosphoenolpyruvate + H2O (R00658, EC 4.2.1.11). Catalysed by enolase 1/2/3: eno (SAVC_03525).
Acetate <=> Acetyl phosphate. ATP + Acetate <=> ADP + Acetyl phosphate (R00315, EC 2.7.2.1). Catalysed by acetate kinase: SAVC_07765.
Acetyl phosphate <=> Acetyl-CoA. Acetyl-CoA + Orthophosphate <=> CoA + Acetyl phosphate (R00230, EC 2.3.1.8). Catalysed by phosphate acetyltransferase: eutD (SAVC_02525).
Acetate <=> Acetyl-CoA. ATP + Acetate + CoA <=> AMP + Diphosphate + Acetyl-CoA (R00235, EC 6.2.1.1). Catalysed by acetyl-CoA synthetase: SAVC_07875, SAVC_11905.
D-Fructose 1,6-bisphosphate => D-Fructose 6-phosphate. D-Fructose 1,6-bisphosphate + H2O <=> D-Fructose 6-phosphate + Orthophosphate (R00762, EC 3.1.3.11). Catalysed by fructose-1,6-bisphosphatase III: SAVC_11455.
3-Phospho-D-glycerate => 3-Phosphonooxypyruvate. 3-Phospho-D-glycerate + NAD+ <=> 3-Phosphonooxypyruvate + NADH + H+ (R01513, EC 1.1.1.95). Catalysed by D-3-phosphoglycerate dehydrogenase / 2-oxoglutarate reductase: SAVC_07825.
L-Serine => 5,10-Methylenetetrahydromethanopterin. L-Serine + 5,6,7,8-Tetrahydromethanopterin <=> 5,10-Methylenetetrahydromethanopterin + Glycine + H2O (R09099, EC 2.1.2.1). Catalysed by glycine hydroxymethyltransferase: glyA.
2-Phospho-D-glycerate <=> 3-Phospho-D-glycerate (R01518, EC 5.4.2.11, 5.4.2.12). Catalysed by 2,3-bisphosphoglycerate-dependent phosphoglycerate mutase: SAVC_01635, gpmA (SAVC_10955); 2,3-bisphosphoglycerate-independent phosphoglycerate mutase: pgm (SAVC_03520).
Formate => CO2. Formate + NAD+ <=> H+ + CO2 + NADH (R00519, EC 1.17.1.9). Catalysed by formate dehydrogenase: SAVC_00650; formate dehydrogenase major subunit: SAVC_10405.

Modules complete in this genome:
Formaldehyde assimilation, ribulose monophosphate pathway (M00345)
